Pantothenate and CoA biosynthesis in Leptospira interrogans serovar Copenhageni str. Fiocruz L1-130
Subsystem of 267671.5 (emmamglass/PATHGENN), a genome-scale metabolic model of Leptospira interrogans serovar Copenhageni str. Fiocruz L1-130. It holds 14 reactions and 18 genes.
The model file names no subsystems; reactions are grouped by the subsystem or pathway that their identifiers have in BiGG, VMH, KEGG or MetaCyc, so a group may be only a fragment of its pathway.
Gene identifiers with a prefix, such as lil:LA_2570, appear to be sequence matches in KEGG and can belong to other species.

reaction | equation | compartment | EC | gene rule | PMID
Acetolactate Synthase | 2 Pyruvate + H+ -> ALCTT + CO2 | cytosol | 2.2.1.6 | lil:LA_2570 or lic:LIC_12764 or rub:GBA63_11955 or lic:LIC_11410 | -
2,3-Dihydroxy-3-Methylbutanoate:Nadp+ Oxidoreductase (Isomerizing) | NADPH + H+ + ALCTT <-> NADP + 2,3-Dihydroxy-isovalerate | cytosol | 1.1.1.86 | lil:LA_4242 | -
2,3-Dihydroxy-3-methylbutanoate hydro-lyase | 2,3-Dihydroxy-isovalerate -> H2O + 3-Methyl-2-oxobutanoate | cytosol | 4.2.1.9 | lic:LIC_11101 | -
3-CH3-2-OXOBUTANOATE-OH-CH3-XFER-RXN | H2O + 3-Methyl-2-oxobutanoate + 5-10-Methylenetetrahydrofolate <-> Tetrahydrofolate + 2-Dehydropantoate | cytosol | 2.1.2.11 | lil:LA_3958 | -
(R)-Pantoate:NADP+ 2-oxidoreductase | Pantoate + NADP <-> 2-Dehydropantoate + NADPH + H+ | cytosol | 1.1.1.169 | sdz:Asd1617_00381 or lil:LA_2190 or lic:LIC_11735 or lil:LA_3613 | -
CoA:apo-[acyl-carrier-protein] pantetheinephosphotransferase | apo-ACP + CoA <-> Adenosine 3-5-bisphosphate + ACP | cytosol | 2.7.8.-, 2.7.8.7 | lil:LA_3302 | -
ATP:pantothenate 4'-phosphotransferase | Pantetheine + ATP <-> Phosphopantetheine + ADP + H+ | cytosol | 2.7.1.33, 2.7.1.34 | lil:LA_0833 | -
Dephospho-CoA nucleotidohydrolase | Dephospho-CoA + H2O <-> Phosphopantetheine + AMP + 2 H+ | cytosol | 3.6.1.9 | pdag:4362423_01603 | -
Pantetheine-Phosphate Adenylyltransferase | ATP + Phosphopantetheine -> PPi + Dephospho-CoA | cytosol | 2.7.7.3 | lil:LA_4167 | -
Dephospho-Coa Kinase | ATP + Dephospho-CoA -> ADP + CoA + H+ | cytosol | 2.7.1.24 | lil:LA_3863 | -
ATP:pantothenate 4'-phosphotransferase | ATP + PAN <-> ADP + H+ + 4-phosphopantothenate | cytosol | 2.7.1.33 | lil:LA_0833 | -
(R)-4'-Phosphopantothenate:L-Cysteine Ligase | 4-phosphopantothenate + CTP + L-Cysteine -> CMP + (R)-4'-Phosphopantothenoyl-L-cysteine + PPi + 2 H+ | cytosol | 6.3.2.5 | lic:LIC_13141 | -
N-[(R)-4'-Phosphopantothenoyl]-L-cysteine carboxy-lyase | (R)-4'-Phosphopantothenoyl-L-cysteine + H+ -> CO2 + Phosphopantetheine | cytosol | 4.1.1.36 | lic:LIC_13142 | -
ATP:pantothenate 4'-phosphotransferase | N-Pantothenoylcysteine + ATP <-> ADP + H+ + (R)-4'-Phosphopantothenoyl-L-cysteine | cytosol | 2.7.1.33 | lil:LA_0833 | -